Inositol phosphate metabolism in Yarrowia lipolytica
Subsystem of Genome-scale model of Yarrowia lipolytica W29 (yhong075-sketch/iyali26_gem), a genome-scale metabolic model of Yarrowia lipolytica. It holds 68 reactions and 33 genes.

- H2O + 4-diphospho-1D-myo-inositol pentakisphosphate ⇌ phosphate + myo-inositol hexakisphosphate in the cytoplasm. 4PP-IP5 depyrophosphorylation to IP6 (EC 3.6.1.52, 2.7.4.24), encoded by YALI1_B17927g [YALI1B17927g] or COBRAProtein53 [YALI1A04817g].
- myo-inositol hexakisphosphate + ATP → 13 H+_p+1 + ADP + 5-diphospho-1D-myo-inositol pentakisphosphate in the cytoplasm. 5-diphosphoinositol-1,2,3,4,6-pentakisphosphate synthase (EC 2.7.4.21, 2.7.-.-), encoded by YALI1_F18897g [YALI1F18897g].
- H2O + 5-diphospho-1D-myo-inositol pentakisphosphate + 13 H+_p+1 → phosphate + myo-inositol hexakisphosphate in the cytoplasm. 5-diphosphoinositol-1,2,3,4,6-pentakisphosphate diphosphohydrolase (EC 3.6.1.52), encoded by COBRAProtein53 [YALI1A04817g].
- H2O + 6-diphospho-1D-myo-inositol pentakisphosphate ⇌ phosphate + myo-inositol hexakisphosphate in the cytoplasm. 6PP-IP5 depyrophosphorylation to IP6 (EC 3.6.1.52, 2.7.4.24), encoded by YALI1_B17927g [YALI1B17927g] or COBRAProtein53 [YALI1A04817g].
- 13 H+_p+1 + phosphate + 5-diphospho-1D-myo-inositol pentakisphosphate ⇌ H2O + 4,5-bis(diphospho)-1D-myo-inositol tetrakisphosphate in the cytoplasm. 5PP-IP5 pyrophosphorylation to 4,5-PP2-IP4 (EC 2.7.4.24), encoded by YALI1_B17927g [YALI1B17927g].
- 13 H+_p+1 + phosphate + 5-diphospho-1D-myo-inositol pentakisphosphate ⇌ H2O + 5,6-bis(diphospho)-1D-myo-inositol tetrakisphosphate in the cytoplasm. 5PP-IP5 pyrophosphorylation to 5,6-PP2-IP4 (EC 2.7.4.24), encoded by YALI1_B17927g [YALI1B17927g].
- 3 H2O + 5,6-bis(diphospho)-1D-myo-inositol tetrakisphosphate → 6 H+_p+1 + 3 phosphate + myo-inositol 1,3,4,5,6-pentakisphosphate in the cytoplasm. diphosphoinositol-1,3,4,6-tetrakisphosphate diphosphohydrolase, encoded by COBRAProtein53 [YALI1A04817g].
- 5 H+_p+1 + 2 phosphate + ATP + myo-inositol 1,3,4,5,6-pentakisphosphate → 2 H2O + ADP + 5,6-bis(diphospho)-1D-myo-inositol tetrakisphosphate in the cytoplasm. diphosphoinositol-1,3,4,6-tetrakisphosphate synthase (EC 2.7.1.158, 2.7.-.-), encoded by YALI1_F18897g [YALI1F18897g].
- H2O + 1D-myo-inositol 1-phosphate + 2 H+_p+1 → phosphate + myo-inositol in the cytoplasm. myo-inositol 1-phosphatase (EC 3.1.3.25), encoded by YALI1_D05440g [YALI1D05440g].
- 4-diphospho-1D-myo-inositol pentakisphosphate + ATP → 4,5-bis(diphospho)-1D-myo-inositol tetrakisphosphate + ADP in the cytoplasm. 4PP-IP5 pyrophosphorylation to 4,5-PP2-IP4 (EC 2.7.-.-), encoded by YALI1_F18897g [YALI1F18897g].
- ATP + 6-diphospho-1D-myo-inositol pentakisphosphate → ADP + 5,6-bis(diphospho)-1D-myo-inositol tetrakisphosphate in the cytoplasm. 6PP-IP5 pyrophosphorylation to 5,6-PP2-IP4 (EC 2.7.-.-), encoded by YALI1_F18897g [YALI1F18897g].
- D-glucose 6-phosphate → 1D-myo-inositol 1-phosphate + 2 H+_p+1 in the cytoplasm. myo-inositol-1-phosphate synthase (EC 5.5.1.4), encoded by YALI1_B05798g [YALI1B05798g].
- ATP + 1-phosphatidyl-1D-myo-inositol → 1-phosphatidyl-1D-myo-inositol 3-phosphate + ADP + H+_p+1 in the vacuolar membrane. phosphatidylinositol 3-kinase (EC 2.7.1.137), encoded by YALI1_F13097g [YALI1F13097g] or COBRAProtein584 [YALI1E40076g].
- 1-phosphatidyl-1D-myo-inositol 3-phosphate + ATP → 1-phosphatidyl-1D-myo-inositol 3,5-bisphosphate + ADP + H+_p+1 in the vacuolar membrane. 1-phosphatidylinositol-3-phosphate 5-kinase (EC 2.7.1.150), encoded by YALI1_E34425g [YALI1E34425g].
- 1-phosphatidyl-1D-myo-inositol 3,5-bisphosphate + H2O → 1-phosphatidyl-1D-myo-inositol 3-phosphate + phosphate in the vacuolar membrane. PI 3,5-P2 phosphatase, encoded by YALI1_E39248g [YALI1E39248g] and YALI1_B29562g [YALI1B29562g].
- ATP + 1-phosphatidyl-1D-myo-inositol → ADP + H+_p+1 + 1-phosphatidyl-1D-myo-inositol 4-phosphate in the vacuolar membrane. phosphatidylinositol 4-kinase (EC 2.7.1.67), encoded by COBRAProtein899 [YALI1A02974g].
- acyl-CoA + sn-2-acyl-1-lysophosphatidylinositol ⇌ CoA + 1-phosphatidyl-1D-myo-inositol in the endosomal membrane. lysoPI acyltransferase, ER membrane, encoded by YALI1_F04157g [YALI1F04157g].
- H2O + 1-phosphatidyl-1D-myo-inositol 4,5-bisphosphate → H+_p+1 + diglyceride + 1D-myo-inositol 1,4,5-trisphosphate in the cytoplasm. PI 4,5-P2 phospholipase C (EC 3.1.4.11), encoded by YALI1_C05570g [YALI1C05570g].
- H2O + 1-phosphatidyl-1D-myo-inositol 3-phosphate → phosphate + 1-phosphatidyl-1D-myo-inositol in the endosomal membrane. PI 3-P phosphatase, encoded by YALI1_D07665g [YALI1D07665g].
- H2O + 1-phosphatidyl-1D-myo-inositol 3-phosphate → phosphate + 1-phosphatidyl-1D-myo-inositol in the Golgi membrane. PI 3-P phosphatase, encoded by YALI1_D07665g [YALI1D07665g].
- mannosylinositol phosphorylceramide A (C24) [Golgi apparatus] + 1-phosphatidyl-1D-myo-inositol [Golgi membrane] → inositol phosphomannosylinositol phosphoceramide A (C24) [Golgi apparatus] + diglyceride [Golgi membrane]. inositolphosphotransferase (EC 4.6.1.13), encoded by YALI1_E19647g [YALI1E19647g]. Closed in the default model.
- mannosylinositol phosphorylceramide A (C26) [Golgi apparatus] + 1-phosphatidyl-1D-myo-inositol [Golgi membrane] → inositol phosphomannosylinositol phosphoceramide A (C26) [Golgi apparatus] + diglyceride [Golgi membrane]. inositolphosphotransferase (EC 4.6.1.13), encoded by YALI1_E19647g [YALI1E19647g]. Closed in the default model.
- mannosylinositol phosphorylceramide B' (C24) [Golgi apparatus] + 1-phosphatidyl-1D-myo-inositol [Golgi membrane] → inositol phosphomannosylinositol phosphoceramide B' (C24) [Golgi apparatus] + diglyceride [Golgi membrane]. inositolphosphotransferase (EC 4.6.1.13), encoded by YALI1_E19647g [YALI1E19647g]. Closed in the default model.
- mannosylinositol phosphorylceramide B' (C24) + 1D-myo-inositol 1-phosphate + 2 H+_p+1 ⇌ inositol phosphomannosylinositol phosphoceramide B' (C24) + H2O in the Golgi apparatus. Reaction, encoded by COBRAProtein990 [YALIUNK3].
- mannosylinositol phosphorylceramide B' (C26) [Golgi apparatus] + 1-phosphatidyl-1D-myo-inositol [Golgi membrane] → inositol phosphomannosylinositol phosphoceramide B' (C26) [Golgi apparatus] + diglyceride [Golgi membrane]. inositolphosphotransferase (EC 4.6.1.13), encoded by YALI1_E19647g [YALI1E19647g]. Closed in the default model.
- mannosylinositol phosphorylceramide B (C24) [Golgi apparatus] + 1-phosphatidyl-1D-myo-inositol [Golgi membrane] → inositol phosphomannosylinositol phosphoceramide B (C24) [Golgi apparatus] + diglyceride [Golgi membrane]. inositolphosphotransferase (EC 4.6.1.13), encoded by YALI1_E19647g [YALI1E19647g]. Closed in the default model.
- mannosylinositol phosphorylceramide B (C26) [Golgi apparatus] + 1-phosphatidyl-1D-myo-inositol [Golgi membrane] → inositol phosphomannosylinositol phosphoceramide B (C26) [Golgi apparatus] + diglyceride [Golgi membrane]. inositolphosphotransferase (EC 4.6.1.13), encoded by YALI1_E19647g [YALI1E19647g]. Closed in the default model.
- mannosylinositol phosphorylceramide C (C24) [Golgi apparatus] + 1-phosphatidyl-1D-myo-inositol [Golgi membrane] → inositol phosphomannosylinositol phosphoceramide C (C24) [Golgi apparatus] + diglyceride [Golgi membrane]. inositolphosphotransferase (EC 4.6.1.13), encoded by YALI1_E19647g [YALI1E19647g]. Closed in the default model.
- mannosylinositol phosphorylceramide C (C26) [Golgi apparatus] + 1-phosphatidyl-1D-myo-inositol [Golgi membrane] → inositol phosphomannosylinositol phosphoceramide C (C26) [Golgi apparatus] + diglyceride [Golgi membrane]. inositolphosphotransferase (EC 4.6.1.13), encoded by YALI1_E19647g [YALI1E19647g]. Closed in the default model.
- mannosylinositol phosphorylceramide D (C24) [Golgi apparatus] + 1-phosphatidyl-1D-myo-inositol [Golgi membrane] → inositol phosphomannosylinositol phosphoceramide D (C24) [Golgi apparatus] + diglyceride [Golgi membrane]. inositolphosphotransferase (EC 4.6.1.13), encoded by YALI1_E19647g [YALI1E19647g]. Closed in the default model.
- mannosylinositol phosphorylceramide D (C26) [Golgi apparatus] + 1-phosphatidyl-1D-myo-inositol [Golgi membrane] → inositol phosphomannosylinositol phosphoceramide D (C26) [Golgi apparatus] + diglyceride [Golgi membrane]. inositolphosphotransferase (EC 4.6.1.13), encoded by YALI1_E19647g [YALI1E19647g]. Closed in the default model.
- ceramide-2'-(C24) [Golgi apparatus] + 1-phosphatidyl-1D-myo-inositol [Golgi membrane] → diglyceride [Golgi membrane] + inositol-P-ceramide B'-(C24) [Golgi apparatus]. IPC synthase (EC 4.6.1.13), encoded by YALI1_E19647g [YALI1E19647g]. Closed in the default model.
- ceramide-2'-(C26) [Golgi apparatus] + 1-phosphatidyl-1D-myo-inositol [Golgi membrane] → diglyceride [Golgi membrane] + inositol-P-ceramide B'-(C26) [Golgi apparatus]. IPC synthase (EC 4.6.1.13), encoded by YALI1_E19647g [YALI1E19647g]. Closed in the default model.
- ceramide-3-(C24) [Golgi apparatus] + 1-phosphatidyl-1D-myo-inositol [Golgi membrane] → diglyceride [Golgi membrane] + inositol-P-ceramide C-(C24) [Golgi apparatus]. IPC synthase (EC 4.6.1.13), encoded by YALI1_E19647g [YALI1E19647g]. Closed in the default model.
- ceramide-3-(C26) [Golgi apparatus] + 1-phosphatidyl-1D-myo-inositol [Golgi membrane] → diglyceride [Golgi membrane] + inositol-P-ceramide C-(C26) [Golgi apparatus]. IPC synthase (EC 4.6.1.13), encoded by YALI1_E19647g [YALI1E19647g]. Closed in the default model.
- ceramide-1-(C24) [Golgi apparatus] + 1-phosphatidyl-1D-myo-inositol [Golgi membrane] → diglyceride [Golgi membrane] + inositol-P-ceramide A-(C24) [Golgi apparatus]. IPC synthase (EC 4.6.1.13), encoded by YALI1_E19647g [YALI1E19647g]. Closed in the default model.
- ceramide-1-(C26) [Golgi apparatus] + 1-phosphatidyl-1D-myo-inositol [Golgi membrane] → diglyceride [Golgi membrane] + inositol-P-ceramide A-(C26) [Golgi apparatus]. IPC synthase (EC 4.6.1.13), encoded by YALI1_E19647g [YALI1E19647g]. Closed in the default model.
- ceramide-2-(C24) [Golgi apparatus] + 1-phosphatidyl-1D-myo-inositol [Golgi membrane] → diglyceride [Golgi membrane] + inositol-P-ceramide B-(C24) [Golgi apparatus]. IPC synthase (EC 4.6.1.13), encoded by YALI1_E19647g [YALI1E19647g]. Closed in the default model.
- ceramide-2-(C26) [Golgi apparatus] + 1-phosphatidyl-1D-myo-inositol [Golgi membrane] → diglyceride [Golgi membrane] + inositol-P-ceramide B-(C26) [Golgi apparatus]. IPC synthase (EC 4.6.1.13), encoded by YALI1_E19647g [YALI1E19647g]. Closed in the default model.
- ceramide-4-(C24) [Golgi apparatus] + 1-phosphatidyl-1D-myo-inositol [Golgi membrane] → diglyceride [Golgi membrane] + inositol-P-ceramide D-(C24) [Golgi apparatus]. IPC synthase (EC 4.6.1.13), encoded by YALI1_E19647g [YALI1E19647g]. Closed in the default model.
- ceramide-4-(C26) [Golgi apparatus] + 1-phosphatidyl-1D-myo-inositol [Golgi membrane] → diglyceride [Golgi membrane] + inositol-P-ceramide D-(C26) [Golgi apparatus]. IPC synthase (EC 4.6.1.13), encoded by YALI1_E19647g [YALI1E19647g]. Closed in the default model.
- ATP + 1-phosphatidyl-1D-myo-inositol → H+_p+1 + ADP + 1-phosphatidyl-1D-myo-inositol 4-phosphate in the Golgi membrane. phosphatidylinositol 4-kinase (EC 2.7.1.67), encoded by YALI1_B03719g [YALI1B03719g] or YALI1_E18242g [YALI1E18242g].
- H2O + 1-phosphatidyl-1D-myo-inositol 4-phosphate → phosphate + 1-phosphatidyl-1D-myo-inositol in the Golgi membrane. PI 4-P phosphatase, encoded by YALI1_D07665g [YALI1D07665g].
- H2O + 1-phosphatidyl-1D-myo-inositol 3,5-bisphosphate → phosphate + 1-phosphatidyl-1D-myo-inositol 3-phosphate in the cytoplasm. PI 3,5-P2 phosphatase (EC 3.1.3.36), encoded by YALI1_D08205g [YALI1D08205g].
- H2O + 1-phosphatidyl-1D-myo-inositol 3-phosphate → phosphate + 1-phosphatidyl-1D-myo-inositol in the cytoplasm. PI 3-P phosphatase (EC 3.1.3.36), encoded by YALI1_D08205g [YALI1D08205g] or COBRAProtein918 [YALI1E28097g].
- 100 H2O + 1-phosphatidyl-1D-myo-inositol → 100 H+_p+1 + 100 1D-myo-inositol 1-phosphate + 1,2-Diacyl-sn-glycerol in the cytoplasm. 1-Phosphatidyl-D-myo-inositol inositolphosphohydrolase (EC 4.6.1.13, 3.1.4.11, 3.1.4.3), encoded by YALI1_D13510g [YALI1D13510g].
- H2O + 1-phosphatidyl-1D-myo-inositol 4,5-bisphosphate → phosphate + 1-phosphatidyl-1D-myo-inositol 4-phosphate in the cytoplasm. PI 4,5-P2 phosphatase (EC 3.1.3.36), encoded by YALI1_D08205g [YALI1D08205g].
- H2O + 1-phosphatidyl-1D-myo-inositol 4-phosphate → phosphate + 1-phosphatidyl-1D-myo-inositol in the cytoplasm. PI 4-P phosphatase (EC 3.1.3.36), encoded by YALI1_D08205g [YALI1D08205g].
- H2O + 1-phosphatidyl-1D-myo-inositol 4,5-bisphosphate → phosphate + 1-phosphatidyl-1D-myo-inositol 4-phosphate in the endosomal membrane. PI 4,5-P2 phosphatase, encoded by YALI1_F16045g [YALI1F16045g].
- H2O + 1-phosphatidyl-1D-myo-inositol 4-phosphate → phosphate + 1-phosphatidyl-1D-myo-inositol in the endosomal membrane. PI 4-P phosphatase, encoded by YALI1_D07665g [YALI1D07665g].
- ATP + 1-phosphatidyl-1D-myo-inositol → H+_p+1 + ADP + 1-phosphatidyl-1D-myo-inositol 4-phosphate in the nucleus. phosphatidylinositol 4-kinase (EC 2.7.1.67), encoded by YALI1_B03719g [YALI1B03719g].
- ATP + 1-phosphatidyl-1D-myo-inositol 4-phosphate → H+_p+1 + ADP + 1-phosphatidyl-1D-myo-inositol 4,5-bisphosphate in the nucleus. phosphatidylinositol-4-phosphate 5-kinase (EC 2.7.1.68), encoded by YALI1_F30903g [YALI1F30903g].
- H2O + 1-phosphatidyl-1D-myo-inositol 4,5-bisphosphate → H+_p+1 + 1D-myo-inositol 1,4,5-trisphosphate + diglyceride in the nucleus. PI 4,5-P2 phospholipase C (EC 3.1.4.11), encoded by YALI1_C05570g [YALI1C05570g].
- ATP + H+_p+1 + myo-inositol 1,3,4,5,6-pentakisphosphate → ADP + myo-inositol hexakisphosphate in the nucleus. inositol-1,3,4,5,6-pentakisphosphate 2-kinase (EC 2.7.1.158), encoded by COBRAProtein446 [YALI1E08530g].
- ATP + H+_p+1 + 1D-myo-inositol 1,3,4,5-tetrakisphosphate → myo-inositol 1,3,4,5,6-pentakisphosphate + ADP in the nucleus. inositol-1,3,4,5-triphosphate 6-kinase, nucleus (EC 2.7.-.-), encoded by YALI1_B14978g [YALI1B14978g].
- ATP + H+_p+1 + 1D-myo-inositol 1,4,5,6-tetrakisphosphate → myo-inositol 1,3,4,5,6-pentakisphosphate + ADP in the nucleus. inositol-1,4,5,6- tetrakisphosphate 3-kinase, nucleus (EC 2.7.1.151, 2.7.-.-), encoded by YALI1_B14978g [YALI1B14978g].
- ATP + 1D-myo-inositol 1,4,5-trisphosphate → 8 H+_p+1 + ADP + 1D-myo-inositol 1,4,5,6-tetrakisphosphate in the nucleus. inositol-1,4,5-triphosphate 6-kinase, nucleus (EC 2.7.1.151, 2.7.-.-), encoded by YALI1_B14978g [YALI1B14978g].
- ATP + 1D-myo-inositol 1,4,5-trisphosphate → 8 H+_p+1 + ADP + 1D-myo-inositol 1,3,4,5-tetrakisphosphate in the nucleus. inositol-1,4,5-trisphosphate 3-kinase, nucleus (EC 2.7.1.127, 2.7.-.-), encoded by YALI1_B14978g [YALI1B14978g].
- sn-glycero-3-phosphocholine + fatty acid → 1-acylglycerophosphocholine in the extracellular. Reaction (EC 3.1.1.5), encoded by YALI1_F25649g [YALI1F25649g] or YALI1_F18979g [YALI1F18979g] or YALI1_E19263g [YALI1E19263g] or YALI1_D10495g [YALI1D10495g] or COBRAProtein910 [YALI1B02733g].
- GDP-alpha-D-mannose + inositol-P-ceramide B' (C24) ⇌ mannosylinositol phosphorylceramide B' (C24) in the Golgi apparatus. Reaction, encoded by COBRAProtein989 [YALIUNK4].
- 1-phosphatidyl-1D-myo-inositol 3-phosphate + ATP → 1-phosphatidyl-1D-myo-inositol 3,5-bisphosphate + ADP + H+_p+1 in the endosome. 1-phosphatidylinositol-3-phosphate 5-kinase (EC 2.7.1.150, 2.7.1.68), encoded by YALI1_F30903g [YALI1F30903g].
- 1-phosphatidyl-1D-myo-inositol 3,5-bisphosphate + H2O → 1-phosphatidyl-1D-myo-inositol 3-phosphate + phosphate in the endosome. PI 3,5-P2 phosphatase (EC 3.1.3.36), encoded by YALI1_D08205g [YALI1D08205g].
- 1-phosphatidyl-1D-myo-inositol 3-phosphate + H2O → phosphate + 1-phosphatidyl-1D-myo-inositol in the endosome. PI 3-P phosphatase (EC 3.1.3.36), encoded by YALI1_D08205g [YALI1D08205g].
- ATP + 1-phosphatidyl-1D-myo-inositol → ADP + H+_p+1 + 1-phosphatidyl-1D-myo-inositol 4-phosphate in the endosome. phosphatidylinositol 4-kinase (EC 2.7.1.67), encoded by YALI1_E33150g [YALI1E33150g] or COBRAProtein899 [YALI1A02974g].
- ATP + 1-phosphatidyl-1D-myo-inositol 4-phosphate → ADP + H+_p+1 + 1-phosphatidyl-1D-myo-inositol 4,5-bisphosphate in the endosome. phosphatidylinositol-4-phosphate 5-kinase (EC 2.7.1.68), encoded by YALI1_F30903g [YALI1F30903g].
- H2O + 1-phosphatidyl-1D-myo-inositol 4,5-bisphosphate → phosphate + 1-phosphatidyl-1D-myo-inositol 4-phosphate in the endosome. PI 4,5-P2 phosphatase (EC 3.1.3.36), encoded by YALI1_D08205g [YALI1D08205g].
- H2O + 1-phosphatidyl-1D-myo-inositol 4-phosphate → phosphate + 1-phosphatidyl-1D-myo-inositol in the endosome. PI 4-P phosphatase (EC 3.1.3.36), encoded by YALI1_D08205g [YALI1D08205g].
- H2O + 1-phosphatidyl-1D-myo-inositol → H+_p+1 + fatty acid + 1-acylglycerophosphoinositol in the endosome. PI phospholipase B (EC 3.1.1.5), encoded by YALI1_E19263g [YALI1E19263g] or YALI1_D10495g [YALI1D10495g] or COBRAProtein910 [YALI1B02733g] or COBRAProtein913 [YALI1E26513g].

Genes: YALI1_E34425g, YALI1_F30903g, YALI1_B17927g, COBRAProtein53, YALI1_F18897g, COBRAProtein446, YALI1_B14978g, YALI1_D05440g, YALI1_B05798g, YALI1_F13097g, COBRAProtein584, COBRAProtein899, YALI1_E33150g, YALI1_F04157g, YALI1_E19263g, YALI1_D10495g, COBRAProtein910, COBRAProtein913, YALI1_C05570g, YALI1_D08205g, COBRAProtein918, YALI1_D07665g, YALI1_F16045g, YALI1_E39248g, YALI1_B29562g, YALI1_E19647g, YALI1_B03719g, YALI1_E18242g, YALI1_F25649g, YALI1_F18979g, COBRAProtein989, COBRAProtein990, YALI1_D13510g